One subsystem of Alcanivorax-pacificus (paromita98/RECONSTRUCTION-OF-GENOME-SCALE-METABOLIC-MODEL), a genome-scale metabolic model of Isoalcanivorax pacificus: 17 reactions and 2 genes.

reaction | equation | compartment | EC | gene rule | PMID
ATP:2'-deoxy-5-hydroxymethylcytidine-5'-diphosphate phosphotransferase | ATP + 2'-Deoxy-5-hydroxymethylcytidine-5'-diphosphate <=> ADP + 2'-Deoxy-5-hydroxymethylcytidine-5'-triphosphate | cytosol | 2.7.4.6 | NZ_CP004387_1_794327_794755 | -
ATP:UDP phosphotransferase | ATP + UDP <=> ADP + UTP | cytosol | 2.7.4.6 | NZ_CP004387_1_794327_794755 | -
ATP:GDP phosphotransferase | ATP + GDP <=> ADP + GTP | cytosol | 2.7.4.6 | NZ_CP004387_1_794327_794755 | -
ATP:nucleoside-diphosphate phosphotransferase | ATP + NDP <=> ADP + NTP | cytosol | 2.7.4.6 | NZ_CP004387_1_794327_794755 | -
ATP:CDP phosphotransferase | ATP + CDP <=> ADP + CTP | cytosol | 2.7.4.6 | NZ_CP004387_1_794327_794755 | -
ATP:IDP phosphotransferase | ATP + IDP <=> ADP + ITP | cytosol | 2.7.4.6 | NZ_CP004387_1_794327_794755 | -
ATP:dTDP phosphotransferase | ATP + dTDP <=> ADP + TTP | cytosol | 2.7.4.6 | NZ_CP004387_1_794327_794755 | -
ATP:dIDP phosphotransferase | ATP + dIDP <=> ADP + dITP | cytosol | 2.7.4.6 | NZ_CP004387_1_794327_794755 | -
ATP:dADP phosphotransferase | ATP + dADP <=> ADP + dATP | cytosol | 2.7.4.6 | NZ_CP004387_1_794327_794755 | -
ATP:dGDP phosphotransferase | ATP + dGDP <=> ADP + dGTP | cytosol | 2.7.4.6 | NZ_CP004387_1_794327_794755 | -
ATP:dCDP phosphotransferase | ATP + dCDP <=> ADP + dCTP | cytosol | 2.7.4.6 | NZ_CP004387_1_794327_794755 | -
ATP:dUDP phosphotransferase | ATP + dUDP <=> ADP + dUTP | cytosol | 2.7.4.6 | NZ_CP004387_1_794327_794755 | -
2'-Deoxyadenosine 5'-diphosphate:oxidized-thioredoxin 2'-oxidoreductase | ADP + trdrd => H2O + dADP + trdox | cytosol | 1.17.4.1 | NZ_CP004387_1_1320852_1318054 | -
2'-Deoxyribonucleoside diphosphate:oxidized-thioredoxin 2'-oxidoreductase | H2O + trdox + 2'-Deoxyribonucleoside diphosphate <=> trdrd + Ribonucleoside diphosphate | cytosol | 1.17.4.1 | NZ_CP004387_1_1320852_1318054 | -
2'-Deoxyguanosine 5'-diphosphate:oxidized-thioredoxin 2'-oxidoreductase | GDP + trdrd => H2O + dGDP + trdox | cytosol | 1.17.4.1 | NZ_CP004387_1_1320852_1318054 | -
2'-Deoxyuridine 5'-diphosphate:oxidized-thioredoxin 2'-oxidoreductase | UDP + trdrd => H2O + dUDP + trdox | cytosol | 1.17.4.1 | NZ_CP004387_1_1320852_1318054 | -
2'-Deoxycytidine diphosphate:oxidized-thioredoxin 2'-oxidoreductase | CDP + trdrd => H2O + dCDP + trdox | cytosol | 1.17.4.1 | NZ_CP004387_1_1320852_1318054 | -

Subsystem: guanosine deoxyribonucleotides de novo biosynthesis I